Lipoic acid metabolism - Idiomarina sp. PL1-037
KEGG pathway idp00785
Organism: Idiomarina sp. PL1-037 (Prokaryotes > Bacteria > other Gammaproteobacteria > Idiomarina)
The steps and any description are KEGG's general ones. This genome's genes are matched to them by orthology.
Class: Metabolism > Metabolism of cofactors and vitamins

## Pyruvate oxidation, pyruvate => acetyl-CoA (module M00307, complete in this genome)
Step 1: Pyruvate + Thiamin diphosphate => 2-(alpha-Hydroxyethyl)thiamine diphosphate. Pyruvate + Thiamin diphosphate <=> 2-(alpha-Hydroxyethyl)thiamine diphosphate + CO2 (R00014, EC 1.2.4.1). Catalysed by pyruvate dehydrogenase E1 component: aceE (U0358_02405).
Step 2: 2-(alpha-Hydroxyethyl)thiamine diphosphate + Enzyme N6-(lipoyl)lysine <=> [Dihydrolipoyllysine-residue acetyltransferase] S-acetyldihydrolipoyllysine + Thiamin diphosphate (R03270, EC 1.2.4.1). Catalysed by pyruvate dehydrogenase E1 component: aceE.
Step 3: [Dihydrolipoyllysine-residue acetyltransferase] S-acetyldihydrolipoyllysine => Acetyl-CoA + Enzyme N6-(dihydrolipoyl)lysine. Acetyl-CoA + Enzyme N6-(dihydrolipoyl)lysine <=> CoA + [Dihydrolipoyllysine-residue acetyltransferase] S-acetyldihydrolipoyllysine (R02569, EC 2.3.1.12). Catalysed by pyruvate dehydrogenase E2 component (dihydrolipoyllysine-residue acetyltransferase): aceF (U0358_02410).
Alternative to steps 1-3: Pyruvate => Acetyl-CoA. Pyruvate + CoA + NAD+ <=> Acetyl-CoA + CO2 + NADH + H+ (R00209, EC 1.2.1.104). Catalysed by pyruvate dehydrogenase E1 component: aceE; dihydrolipoyl dehydrogenase: lpdA (U0358_02415); pyruvate dehydrogenase E2 component (dihydrolipoyllysine-residue acetyltransferase): aceF.
Step 4: Enzyme N6-(dihydrolipoyl)lysine <=> Enzyme N6-(lipoyl)lysine. Enzyme N6-(dihydrolipoyl)lysine + NAD+ <=> Enzyme N6-(lipoyl)lysine + NADH + H+ (R07618, EC 1.8.1.4). Catalysed by dihydrolipoyl dehydrogenase: lpdA.

## Lipoic acid biosynthesis, plants and bacteria, octanoyl-ACP => dihydrolipoyl-E2/H (module M00881, complete in this genome)
Step 1: Octanoyl-[acp] => [Lipoyl-carrier protein E2]-N6-octanoyl-L-lysine. Octanoyl-[acp] + Lipoyl-carrier protein E2 <=> [Lipoyl-carrier protein E2]-N6-octanoyl-L-lysine + Acyl-carrier protein (R12427, EC 2.3.1.181). Catalysed by lipoyl(octanoyl) transferase: lipB (U0358_05110).
Step 2: [Lipoyl-carrier protein E2]-N6-octanoyl-L-lysine => Enzyme N6-(dihydrolipoyl)lysine. [Lipoyl-carrier protein E2]-N6-octanoyl-L-lysine + [Fe-S] cluster scaffold protein carrying a [4Fe-4S]2+ cluster + 2 S-Adenosyl-L-methionine + 2 Reduced [2Fe-2S] ferredoxin + 8 H+ <=> Enzyme N6-(dihydrolipoyl)lysine + [Fe-S] cluster scaffold protein + 2 Hydrogen sulfide + 4 Fe2+ + 2 L-Methionine + 2 5'-Deoxyadenosine + 2 Oxidized [2Fe-2S] ferredoxin (R12423, EC 2.8.1.8). Catalysed by lipoyl synthase: lipA (U0358_05105).
Step 3: From the substrate of step 1: Octanoyl-[acp] => [Glycine cleavage system H]-N6-octanoyl-L-lysine. Octanoyl-[acp] + Glycine cleavage system H <=> [Glycine cleavage system H]-N6-octanoyl-L-lysine + Acyl-carrier protein (R12428, EC 2.3.1.181). Catalysed by lipoyl(octanoyl) transferase: lipB.
Step 4: [Glycine cleavage system H]-N6-octanoyl-L-lysine => Dihydrolipoylprotein. [Glycine cleavage system H]-N6-octanoyl-L-lysine + [Fe-S] cluster scaffold protein carrying a [4Fe-4S]2+ cluster + 2 S-Adenosyl-L-methionine + 2 Reduced [2Fe-2S] ferredoxin + 8 H+ <=> Dihydrolipoylprotein + [Fe-S] cluster scaffold protein + 2 Hydrogen sulfide + 4 Fe2+ + 2 L-Methionine + 2 5'-Deoxyadenosine + 2 Oxidized [2Fe-2S] ferredoxin (R12424, EC 2.8.1.8). Catalysed by lipoyl synthase: lipA.

## Glycine cleavage system (module M00621, complete in this genome)
Step 1: Glycine + Lipoylprotein <=> [Protein]-S8-aminomethyldihydrolipoyllysine + CO2 (R03425, EC 1.4.4.2). Catalysed by glycine cleavage system P protein (glycine dehydrogenase): gcvP (U0358_10630).
Step 2: [Protein]-S8-aminomethyldihydrolipoyllysine + Tetrahydrofolate <=> Dihydrolipoylprotein + 5,10-Methylenetetrahydrofolate + Ammonia (R04125, EC 2.1.2.10). Catalysed by glycine cleavage system T protein (aminomethyltransferase): gcvT (U0358_10640).
Step 3: Dihydrolipoylprotein <=> Lipoylprotein. Dihydrolipoylprotein + NAD+ <=> Lipoylprotein + NADH + H+ (R03815, EC 1.8.1.4). Catalysed by dihydrolipoyl dehydrogenase: lpdA.
Step 4: From the substrate of step 2: Glycine + Tetrahydrofolate => Ammonia + 5,10-Methylenetetrahydrofolate. Glycine + Tetrahydrofolate + NAD+ <=> 5,10-Methylenetetrahydrofolate + Ammonia + CO2 + NADH + H+ (R01221, EC 1.4.1.27). Catalysed by glycine cleavage system P protein (glycine dehydrogenase): gcvP; dihydrolipoyl dehydrogenase: lpdA; glycine cleavage system T protein (aminomethyltransferase): gcvT; glycine cleavage system H protein: gcvH (U0358_10635).

## Further reactions
Links Enzyme N6-(dihydrolipoyl)lysine + 2-Methylpropanoyl-CoA and [Dihydrolipoyllysine-residue (2-methylpropanoyl)transferase] S-(2-methylpropanoyl)dihydrolipoyllysine. 2-Methylpropanoyl-CoA + Enzyme N6-(dihydrolipoyl)lysine <=> CoA + [Dihydrolipoyllysine-residue (2-methylpropanoyl)transferase] S-(2-methylpropanoyl)dihydrolipoyllysine (R02662, EC 2.3.1.168). Catalysed by 2-oxoisovalerate dehydrogenase E2 component (dihydrolipoyl transacylase): U0358_08580.
Links Enzyme N6-(dihydrolipoyl)lysine + (S)-2-Methylbutanoyl-CoA and [Dihydrolipoyllysine-residue (2-methylpropanoyl)transferase] S-(2-methylbutanoyl)dihydrolipoyllysine. (S)-2-Methylbutanoyl-CoA + Enzyme N6-(dihydrolipoyl)lysine <=> CoA + [Dihydrolipoyllysine-residue (2-methylpropanoyl)transferase] S-(2-methylbutanoyl)dihydrolipoyllysine (R03174, EC 2.3.1.168). Catalysed by 2-oxoisovalerate dehydrogenase E2 component (dihydrolipoyl transacylase): U0358_08580.
Links Enzyme N6-(dihydrolipoyl)lysine + 3-Methylbutanoyl-CoA and [Dihydrolipoyllysine-residue (2-methylpropanoyl)transferase] S-(3-methylbutanoyl)dihydrolipoyllysine. 3-Methylbutanoyl-CoA + Enzyme N6-(dihydrolipoyl)lysine <=> CoA + [Dihydrolipoyllysine-residue (2-methylpropanoyl)transferase] S-(3-methylbutanoyl)dihydrolipoyllysine (R04097, EC 2.3.1.168). Catalysed by 2-oxoisovalerate dehydrogenase E2 component (dihydrolipoyl transacylase): U0358_08580.
2-Oxoglutarate + Thiamin diphosphate => 3-Carboxy-1-hydroxypropyl-ThPP. 2-Oxoglutarate + Thiamin diphosphate <=> 3-Carboxy-1-hydroxypropyl-ThPP + CO2 (R00621, EC 1.2.4.2). Catalysed by 2-oxoglutarate dehydrogenase E1 component: U0358_07925.
3-Carboxy-1-hydroxypropyl-ThPP + Enzyme N6-(lipoyl)lysine <=> [Dihydrolipoyllysine-residue succinyltransferase] S-succinyldihydrolipoyllysine + Thiamin diphosphate (R03316, EC 1.2.4.2). Catalysed by 2-oxoglutarate dehydrogenase E1 component: U0358_07925.
Links Thiamin diphosphate + 3-Methyl-2-oxobutanoic acid and 2-Methyl-1-hydroxypropyl-ThPP. 3-Methyl-2-oxobutanoic acid + Thiamin diphosphate <=> 2-Methyl-1-hydroxypropyl-ThPP + CO2 (R07599, EC 1.2.4.4). Catalysed by 2-oxoisovalerate dehydrogenase E1 component subunit alpha: U0358_08590; 2-oxoisovalerate dehydrogenase E1 component subunit beta: U0358_08585.
Links 2-Methyl-1-hydroxypropyl-ThPP + Enzyme N6-(lipoyl)lysine and Thiamin diphosphate + [Dihydrolipoyllysine-residue (2-methylpropanoyl)transferase] S-(2-methylpropanoyl)dihydrolipoyllysine. 2-Methyl-1-hydroxypropyl-ThPP + Enzyme N6-(lipoyl)lysine <=> [Dihydrolipoyllysine-residue (2-methylpropanoyl)transferase] S-(2-methylpropanoyl)dihydrolipoyllysine + Thiamin diphosphate (R07600, EC 1.2.4.4). Catalysed by 2-oxoisovalerate dehydrogenase E1 component subunit alpha: U0358_08590; 2-oxoisovalerate dehydrogenase E1 component subunit beta: U0358_08585.
Links Thiamin diphosphate + 4-Methyl-2-oxopentanoate and 3-Methyl-1-hydroxybutyl-ThPP. 4-Methyl-2-oxopentanoate + Thiamin diphosphate <=> 3-Methyl-1-hydroxybutyl-ThPP + CO2 (R07601, EC 1.2.4.4). Catalysed by 2-oxoisovalerate dehydrogenase E1 component subunit alpha: U0358_08590; 2-oxoisovalerate dehydrogenase E1 component subunit beta: U0358_08585.
Links 3-Methyl-1-hydroxybutyl-ThPP + Enzyme N6-(lipoyl)lysine and Thiamin diphosphate + [Dihydrolipoyllysine-residue (2-methylpropanoyl)transferase] S-(3-methylbutanoyl)dihydrolipoyllysine. 3-Methyl-1-hydroxybutyl-ThPP + Enzyme N6-(lipoyl)lysine <=> [Dihydrolipoyllysine-residue (2-methylpropanoyl)transferase] S-(3-methylbutanoyl)dihydrolipoyllysine + Thiamin diphosphate (R07602, EC 1.2.4.4). Catalysed by 2-oxoisovalerate dehydrogenase E1 component subunit alpha: U0358_08590; 2-oxoisovalerate dehydrogenase E1 component subunit beta: U0358_08585.
Links Thiamin diphosphate + (S)-3-Methyl-2-oxopentanoic acid and 2-Methyl-1-hydroxybutyl-ThPP. (S)-3-Methyl-2-oxopentanoic acid + Thiamin diphosphate <=> 2-Methyl-1-hydroxybutyl-ThPP + CO2 (R07603, EC 1.2.4.4). Catalysed by 2-oxoisovalerate dehydrogenase E1 component subunit alpha: U0358_08590; 2-oxoisovalerate dehydrogenase E1 component subunit beta: U0358_08585.
Links 2-Methyl-1-hydroxybutyl-ThPP + Enzyme N6-(lipoyl)lysine and Thiamin diphosphate + [Dihydrolipoyllysine-residue (2-methylpropanoyl)transferase] S-(2-methylbutanoyl)dihydrolipoyllysine. 2-Methyl-1-hydroxybutyl-ThPP + Enzyme N6-(lipoyl)lysine <=> [Dihydrolipoyllysine-residue (2-methylpropanoyl)transferase] S-(2-methylbutanoyl)dihydrolipoyllysine + Thiamin diphosphate (R07604, EC 1.2.4.4). Catalysed by 2-oxoisovalerate dehydrogenase E1 component subunit alpha: U0358_08590; 2-oxoisovalerate dehydrogenase E1 component subunit beta: U0358_08585.
[Dihydrolipoyllysine-residue succinyltransferase] S-glutaryldihydrolipoyllysine => Enzyme N6-(dihydrolipoyl)lysine + Glutaryl-CoA. Glutaryl-CoA + Enzyme N6-(dihydrolipoyl)lysine <=> CoA + [Dihydrolipoyllysine-residue succinyltransferase] S-glutaryldihydrolipoyllysine (R02571, EC 2.3.1.61). Catalysed by 2-oxoglutarate dehydrogenase E2 component (dihydrolipoamide succinyltransferase): odhB (U0358_07920).
[Dihydrolipoyllysine-residue succinyltransferase] S-succinyldihydrolipoyllysine => Succinyl-CoA + Enzyme N6-(dihydrolipoyl)lysine. Succinyl-CoA + Enzyme N6-(dihydrolipoyl)lysine <=> CoA + [Dihydrolipoyllysine-residue succinyltransferase] S-succinyldihydrolipoyllysine (R02570, EC 2.3.1.61). Catalysed by 2-oxoglutarate dehydrogenase E2 component (dihydrolipoamide succinyltransferase): odhB.
(R)-Lipoate => Lipoyl-AMP. ATP + (R)-Lipoate <=> Diphosphate + Lipoyl-AMP (R07770, EC 6.3.1.20). Catalysed by lipoate---protein ligase: U0358_01620.
Octanoic acid => [Lipoyl-carrier protein E2]-N6-octanoyl-L-lysine. ATP + Octanoic acid + Lipoyl-carrier protein E2 <=> [Lipoyl-carrier protein E2]-N6-octanoyl-L-lysine + AMP + Diphosphate (R12429, EC 6.3.1.20). Catalysed by lipoate---protein ligase: U0358_01620.
(R)-Lipoate => Lipoylprotein. ATP + (R)-Lipoate + Glycine cleavage system H <=> Lipoylprotein + AMP + Diphosphate (R12433, EC 6.3.1.20). Catalysed by lipoate---protein ligase: U0358_01620.
Dihydrolipoate => Dihydrolipoyl-AMP. ATP + Dihydrolipoate <=> Dihydrolipoyl-AMP + Diphosphate (R12434). Catalysed by lipoate---protein ligase: U0358_01620.
(R)-Lipoate => Enzyme N6-(lipoyl)lysine. ATP + (R)-Lipoate + Lipoyl-carrier protein E2 <=> Enzyme N6-(lipoyl)lysine + AMP + Diphosphate (R12449, EC 6.3.1.20). Catalysed by lipoate---protein ligase: U0358_01620.

## Modules complete in this genome
Glycine cleavage system (M00621)
Pyruvate oxidation, pyruvate => acetyl-CoA (M00307)
Lipoic acid biosynthesis, plants and bacteria, octanoyl-ACP => dihydrolipoyl-E2/H (M00881)
